One subsystem of 698959.3 (emmamglass/Gardnerella_Pangenome), a genome-scale metabolic model of Gardnerella pickettii 00703C2mash: 13 reactions and 10 genes.
The model file names no subsystems; reactions are grouped by the subsystem or pathway that their identifiers have in BiGG, VMH, KEGG or MetaCyc, so a group may be only a fragment of its pathway.
The model names genes by KEGG entries, such as gdj:Gdia_1396. These are probably homologs, not this organism's own genes.

- Chitobiose + H2O ⇌ 2 N-Acetyl-beta-D-glucosamine in the cytosol. chitobiose N-acetylglucosaminohydrolase (EC 3.2.1.52), encoded by gdj:Gdia_1396.
- UDP-L-Ara4FN + H+ + Undecaprenylphosphate ⇌ Undecaprenyl phosphate alpha-L-Ara4FN + UDP in the cytosol. Udp-4-Deoxy-4-Formamido-L-Arabinose:Undecaprenyl-Phosphate 4-Deoxy-4-Formamido-L-Arabinosyltransferase (EC 2.4.2.-, 2.7.8.30), encoded by pmai:CF386_11325.
- N-Acetyl-D-glucosamine 6-phosphate + H2O ⇌ D-Glucosamine phosphate + Acetate in the cytosol. N-Acetyl-D-glucosamine-6-phosphate amidohydrolase (EC 3.5.1.25), encoded by gvh:HMPREF9231_0061.
- H2O + D-Glucosamine phosphate ⇌ NH3 + 6-O-phosphonato-beta-D-fructofuranose in the cytosol. D-Glucosamine-6-Phosphate Aminohydrolase (Ketol Isomerizing) (EC 3.5.99.6), encoded by gvh:HMPREF9231_0060.
- D-Glucosamine phosphate ⇌ D-Glucosamine1-phosphate in the cytosol. Phosphoglucosamine Mutase (EC 5.4.2.10), encoded by gvg:HMPREF0421_20430.
- D-Glucosamine1-phosphate + Acetyl-CoA → CoA + H+ + N-Acetyl-D-glucosamine1-phosphate in the cytosol. Glucosamine-1-Phosphate N-Acetyltransferase (EC 2.3.1.157), encoded by gvh:HMPREF9231_0599.
- N-Acetyl-D-glucosamine1-phosphate + UTP ⇌ PPi + UDP-N-acetylglucosamine in the cytosol. Udp-N-Acetylglucosamine Diphosphorylase (EC 2.7.7.23), encoded by gvh:HMPREF9231_0599.
- UDP-N-acetylglucosamine + Phosphoenolpyruvate → UDP-N-acetylglucosamine enolpyruvate + Phosphate in the cytosol. Phosphoenolpyruvate:Udp-N-Acetyl-D-Glucosamine 1-Carboxyvinyl-Transferase (EC 2.5.1.7), encoded by gvh:HMPREF9231_1225.
- NADP + UDP-MurNAc ⇌ UDP-N-acetylglucosamine enolpyruvate + NADPH + H+ in the cytosol. UDP-N-acetylmuramate:NADP+ oxidoreductase (EC 1.1.1.158, 1.3.1.98), encoded by gvh:HMPREF9231_0227.
- UDP-MurNAc + NAD ⇌ NADH + H+ + UDP-N-acetylglucosamine enolpyruvate in the cytosol. UDP-N-acetylmuramate:NADP+ oxidoreductase (EC 1.1.1.158, 1.3.1.98), encoded by gvh:HMPREF9231_0227.
- N-Acetyl-D-glucosamine 6-phosphate ⇌ N-Acetylmannosamine 6-phosphate in the cytosol. N-Acetyl-D-glucosamine 6-phosphate 2-epimerase (EC 5.1.3.9), encoded by gvg:HMPREF0421_20175.
- H2O ⇌ N-Acetyl-D-glucosaminide in the cytosol. [1,4-(N-Acetyl-beta-D-glucosaminyl)]n glycanohydrolase (EC 3.2.1.14), encoded by roc:HF520_08005.
- H2O → N-Acetyl-beta-D-glucosamine in the cytosol. [1,4-(N-Acetyl-beta-D-glucosaminyl)]n glycanohydrolase (EC 3.2.1.14), encoded by roc:HF520_08005.

Genes: gdj:Gdia_1396, pmai:CF386_11325, gvh:HMPREF9231_0061, gvg:HMPREF0421_20175, gvh:HMPREF9231_0227, roc:HF520_08005, gvh:HMPREF9231_0060, gvh:HMPREF9231_1225, gvh:HMPREF9231_0599, gvg:HMPREF0421_20430

Subsystem: Amino sugar and nucleotide sugar metabolism